Path2Models BMID000000142421: Phenylpropanoid biosynthesis
Organism: Enterobacter aerogenes EA1509E
4 reactions and 3 genes.
The model assigns no subsystems; reactions are grouped by the KEGG pathway of their KEGG reaction, so a group may be only a fragment of its pathway. Arrows are two-way because the pipeline did not curate directions.

- 4-hydroxycinnamyl alcohol <=> p-hydroxyphenyl lignin in the intracellular. Donor:hydrogen-peroxide oxidoreductase (EC 1.11.1.21, 1.11.1.7), encoded by ST548_p7095. KEGG R04007.
- coniferol <=> guaiacyl lignin in the intracellular. Donor:hydrogen-peroxide oxidoreductase (EC 1.11.1.21, 1.11.1.7), encoded by ST548_p7095. KEGG R02596.
- sinapyl alcohol <=> syringal lignin in the intracellular. Donor:hydrogen-peroxide oxidoreductase (EC 1.11.1.21, 1.11.1.7), encoded by ST548_p7095. KEGG R03919.
- H2O + cis-beta-D-glucosyl-2-hydroxycinnamate <=> cis-2-coumarate + D-glucopyranose in the intracellular. beta-D-Glucosyl-2-coumarinate glucohydrolase (EC 3.2.1.21), encoded by ST548_p7398 or ST548_p7943. KEGG R04998.

Genes: ST548_p7095, ST548_p7398, ST548_p7943